Pathway: Microbial metabolism in diverse environments - Sphingobacterium faecium
KEGG pathway sfae01120
Organism: Sphingobacterium faecium (Prokaryotes > Bacteria > Bacteroidota > Sphingobacterium)
Derived from the reference map by orthology, which does not show that the pathway is active here.
Class: Pathway map

[Methylcitrate cycle (module M00982, complete in this genome)]
Step 1: Oxaloacetate + Propanoyl-CoA <=> 2-Methylcitrate. 2-Methylcitrate + CoA <=> Propanoyl-CoA + Oxaloacetate + H2O (R00931, EC 2.3.3.5). Catalysed by 2-methylcitrate synthase: prpC (MUK51_12415).
Step 2: 2-Methylcitrate <=> 2-Methyl-trans-aconitate. Reaction R11263. No gene is listed for this step.
Step 3: 2-Methyl-trans-aconitate <=> (Z)-But-2-ene-1,2,3-tricarboxylate. Reaction R11264. No gene is listed for this step.
Alternative to steps 2-3: 2-Methylcitrate <=> (Z)-But-2-ene-1,2,3-tricarboxylate. 2-Methylcitrate <=> (Z)-But-2-ene-1,2,3-tricarboxylate + H2O (R04424, EC 4.2.1.79). Catalysed by 2-methylcitrate dehydratase: MUK51_12410.
Step 4: (Z)-But-2-ene-1,2,3-tricarboxylate <=> (2S,3R)-3-Hydroxybutane-1,2,3-tricarboxylate. (2S,3R)-3-Hydroxybutane-1,2,3-tricarboxylate <=> (Z)-But-2-ene-1,2,3-tricarboxylate + H2O (R04425, EC 4.2.1.99). Catalysed by aconitate hydratase 2 / 2-methylisocitrate dehydratase: MUK51_04535; aconitate hydratase A / 2-methylisocitrate dehydratase: MUK51_04540, acnA (MUK51_05635).
Step 5: (2S,3R)-3-Hydroxybutane-1,2,3-tricarboxylate <=> Succinate. (2S,3R)-3-Hydroxybutane-1,2,3-tricarboxylate <=> Pyruvate + Succinate (R00409, EC 4.1.3.30). Catalysed by methylisocitrate lyase: prpB (MUK51_12420).
Step 6: Succinate <=> Fumarate. Quinone + Succinate <=> Hydroquinone + Fumarate (R02164, EC 1.3.5.1). Catalysed by succinate dehydrogenase flavoprotein subunit: MUK51_09890, MUK51_16355; succinate dehydrogenase iron-sulfur subunit: MUK51_09895, MUK51_16360; succinate dehydrogenase cytochrome b subunit: MUK51_09885, MUK51_16350.
Step 7: Fumarate <=> (S)-Malate. (S)-Malate <=> Fumarate + H2O (R01082, EC 4.2.1.2). Catalysed by fumarate hydratase, class II: fumC (MUK51_20960).
Step 8: (S)-Malate <=> Oxaloacetate. (S)-Malate + NAD+ <=> Oxaloacetate + NADH + H+ (R00342, EC 1.1.1.37). Catalysed by malate dehydrogenase: MUK51_02340. Alternatively: (S)-Malate + Quinone <=> Oxaloacetate + Hydroquinone (R00361, EC 1.1.5.4). Catalysed by malate dehydrogenase (quinone): MUK51_10130.

[Pentose phosphate pathway, non-oxidative phase, fructose-6P => ribose-5P (module M00007, complete in this genome)]
Step 1: D-Fructose 6-phosphate + D-Glyceraldehyde 3-phosphate <=> D-Erythrose 4-phosphate + D-Xylulose 5-phosphate (R01067, EC 2.2.1.1). Catalysed by transketolase: MUK51_01420, MUK51_01425, MUK51_09265, MUK51_09270.
Step 2: D-Erythrose 4-phosphate + D-Fructose 6-phosphate <=> Sedoheptulose 7-phosphate + D-Glyceraldehyde 3-phosphate. Sedoheptulose 7-phosphate + D-Glyceraldehyde 3-phosphate <=> D-Erythrose 4-phosphate + D-Fructose 6-phosphate (R08575, EC 2.2.1.2). Catalysed by transaldolase: fsa (MUK51_02320), fsa (MUK51_09275).
Step 3: Sedoheptulose 7-phosphate + D-Glyceraldehyde 3-phosphate <=> D-Ribose 5-phosphate + D-Xylulose 5-phosphate (R01641, EC 2.2.1.1). Catalysed by transketolase: MUK51_01420, MUK51_01425, MUK51_09265, MUK51_09270.
Step 4: D-Xylulose 5-phosphate <=> D-Ribulose 5-phosphate. D-Ribulose 5-phosphate <=> D-Xylulose 5-phosphate (R01529, EC 5.1.3.1). Catalysed by ribulose-phosphate 3-epimerase: rpe (MUK51_04530).
Step 5: D-Ribulose 5-phosphate <=> D-Ribose 5-phosphate. D-Ribose 5-phosphate <=> D-Ribulose 5-phosphate (R01056, EC 5.3.1.6). Catalysed by ribose 5-phosphate isomerase B: rpiB (MUK51_14940).

[Reductive pentose phosphate cycle (Calvin cycle) (module M00165, partly present)]
Step 1: CO2 + D-Ribulose 1,5-bisphosphate <=> 3-Phospho-D-glycerate. Reaction R00024. No gene is listed for this step.
Step 2: 3-Phospho-D-glycerate <=> 3-Phospho-D-glyceroyl phosphate. ATP + 3-Phospho-D-glycerate <=> ADP + 3-Phospho-D-glyceroyl phosphate (R01512, EC 2.7.2.3). Catalysed by phosphoglycerate kinase: MUK51_13385.
Step 3: 3-Phospho-D-glyceroyl phosphate <=> D-Glyceraldehyde 3-phosphate. D-Glyceraldehyde 3-phosphate + Orthophosphate + NAD+ <=> 3-Phospho-D-glyceroyl phosphate + NADH + H+ (R01061, EC 1.2.1.12). Catalysed by glyceraldehyde 3-phosphate dehydrogenase (phosphorylating): gap (MUK51_04565), gap (MUK51_05480).
Step 4: D-Glyceraldehyde 3-phosphate <=> Glycerone phosphate (R01015, EC 5.3.1.1). Catalysed by triosephosphate isomerase (TIM): tpiA (MUK51_13105).
Step 5: D-Glyceraldehyde 3-phosphate + Glycerone phosphate <=> D-Fructose 1,6-bisphosphate. D-Fructose 1,6-bisphosphate <=> Glycerone phosphate + D-Glyceraldehyde 3-phosphate (R01068, EC 4.1.2.13). Catalysed by fructose-bisphosphate aldolase, class II: fbaA (MUK51_10405).
Step 6: D-Fructose 1,6-bisphosphate <=> D-Fructose 6-phosphate. D-Fructose 1,6-bisphosphate + H2O <=> D-Fructose 6-phosphate + Orthophosphate (R00762, EC 3.1.3.11). Catalysed by fructose-1,6-bisphosphatase I: fbp (MUK51_12930).
Step 7: D-Fructose 6-phosphate + D-Glyceraldehyde 3-phosphate <=> D-Erythrose 4-phosphate + D-Xylulose 5-phosphate. Reaction R01067 (MUK51_01420, MUK51_01425, MUK51_09265, MUK51_09270), as in step 1 of module M00007.
Step 8: D-Erythrose 4-phosphate + Glycerone phosphate <=> Sedoheptulose 1,7-bisphosphate. Sedoheptulose 1,7-bisphosphate <=> Glycerone phosphate + D-Erythrose 4-phosphate (R01829, EC 4.1.2.13). Catalysed by fructose-bisphosphate aldolase, class II: fbaA.
Step 9: From the product of step 7: D-Erythrose 4-phosphate + D-Fructose 6-phosphate <=> Sedoheptulose 7-phosphate + D-Glyceraldehyde 3-phosphate. Reaction R08575 (fsa), as in step 2 of module M00007.
Step 10: From the product of step 8: Sedoheptulose 1,7-bisphosphate <=> Sedoheptulose 7-phosphate. Reaction R01845. No gene is listed for this step.
Step 11: Sedoheptulose 7-phosphate + D-Glyceraldehyde 3-phosphate <=> D-Ribose 5-phosphate + D-Xylulose 5-phosphate. Reaction R01641 (MUK51_01420, MUK51_01425, MUK51_09265, MUK51_09270), as in step 3 of module M00007.
Step 12: D-Ribose 5-phosphate <=> D-Ribulose 5-phosphate. Reaction R01056 (rpiB), as in step 5 of module M00007.
Step 13: From the product of step 11: D-Xylulose 5-phosphate <=> D-Ribulose 5-phosphate. Reaction R01529 (rpe), as in step 4 of module M00007.
Step 14: D-Ribulose 5-phosphate <=> D-Ribulose 1,5-bisphosphate. Reaction R01523. No gene is listed for this step.

[Pentose phosphate pathway (Pentose phosphate cycle) (module M00004, partly present)]
Step 1: beta-D-Glucose 6-phosphate <=> D-Glucono-1,5-lactone 6-phosphate. Reaction R02736 or R10907. No gene is listed for this step.
Step 2: D-Glucono-1,5-lactone 6-phosphate <=> 6-Phospho-D-gluconate. D-Glucono-1,5-lactone 6-phosphate + H2O <=> 6-Phospho-D-gluconate (R02035, EC 3.1.1.31). Catalysed by 6-phosphogluconolactonase: MUK51_00295.
Step 3: 6-Phospho-D-gluconate <=> D-Ribulose 5-phosphate. Reaction R01528 or R10221. No gene is listed for this step.
Step 4: D-Ribulose 5-phosphate <=> D-Xylulose 5-phosphate. Reaction R01529 (rpe), as in step 4 of module M00007.
Step 5: From the product of step 3: D-Ribulose 5-phosphate <=> D-Ribose 5-phosphate. Reaction R01056 (rpiB), as in step 5 of module M00007.
Step 6: D-Ribose 5-phosphate + D-Xylulose 5-phosphate <=> Sedoheptulose 7-phosphate + D-Glyceraldehyde 3-phosphate. Reaction R01641 (MUK51_01420, MUK51_01425, MUK51_09265, MUK51_09270), as in step 3 of module M00007.
Step 7: Sedoheptulose 7-phosphate + D-Glyceraldehyde 3-phosphate <=> D-Erythrose 4-phosphate + D-Fructose 6-phosphate. Reaction R08575 (fsa), as in step 2 of module M00007.
Step 8: D-Erythrose 4-phosphate + D-Xylulose 5-phosphate <=> D-Fructose 6-phosphate + D-Glyceraldehyde 3-phosphate. Reaction R01067 (MUK51_01420, MUK51_01425, MUK51_09265, MUK51_09270), as in step 1 of module M00007.
Step 9: D-Fructose 6-phosphate <=> alpha-D-Glucose 6-phosphate. alpha-D-Glucose 6-phosphate <=> D-Fructose 6-phosphate (R13199, EC 5.3.1.9). Catalysed by glucose-6-phosphate isomerase: pgi (MUK51_18910).
Step 10: alpha-D-Glucose 6-phosphate <=> beta-D-Glucose 6-phosphate (R02739, EC 5.3.1.9). Catalysed by glucose-6-phosphate isomerase: pgi.

[Reductive citrate cycle (Arnon-Buchanan cycle) (module M00173, partly present)]
Step 1: Acetyl-CoA <=> Pyruvate. Reaction R01196 or R10866. No gene is listed for this step.
Step 2: Pyruvate <=> Phosphoenolpyruvate. Reaction R00199 or R00206. No gene is listed for this step.
Step 3: Phosphoenolpyruvate <=> Oxaloacetate. Orthophosphate + Oxaloacetate <=> H2O + Phosphoenolpyruvate + CO2 (R00345, EC 4.1.1.31). Catalysed by phosphoenolpyruvate carboxylase: MUK51_13305.
Step 4: Oxaloacetate <=> (S)-Malate. Reaction R00342 (MUK51_02340), as in step 8 of module M00982.
Step 5: (S)-Malate <=> Fumarate. Reaction R01082 (fumC), as in step 7 of module M00982.
Step 6: Fumarate <=> Succinate. Reaction R02164 (MUK51_09890, MUK51_16355, MUK51_09895, MUK51_16360, MUK51_09885, MUK51_16350), as in step 6 of module M00982.
Step 7: Succinate <=> Succinyl-CoA. ATP + Succinate + CoA <=> ADP + Orthophosphate + Succinyl-CoA (R00405, EC 6.2.1.5). Catalysed by succinyl-CoA synthetase alpha subunit: sucD (MUK51_14585); succinyl-CoA synthetase beta subunit: sucC (MUK51_15260).
Step 8: Succinyl-CoA <=> 2-Oxoglutarate. Reaction R01197. No gene is listed for this step.
Step 9: 2-Oxoglutarate <=> Isocitrate. Isocitrate + NADP+ <=> 2-Oxoglutarate + CO2 + NADPH + H+ (R00267, EC 1.1.1.42). Catalysed by isocitrate dehydrogenase: MUK51_05550, icd (MUK51_09970).
Step 10: Isocitrate <=> cis-Aconitate. Isocitrate <=> cis-Aconitate + H2O (R01900, EC 4.2.1.3). Catalysed by aconitate hydratase 2 / 2-methylisocitrate dehydratase: MUK51_04535; aconitate hydratase A / 2-methylisocitrate dehydratase: MUK51_04540, acnA.
Step 11: cis-Aconitate <=> Citrate. Citrate <=> cis-Aconitate + H2O (R01325, EC 4.2.1.3). Catalysed by aconitate hydratase 2 / 2-methylisocitrate dehydratase: MUK51_04535; aconitate hydratase A / 2-methylisocitrate dehydratase: MUK51_04540, acnA.
Step 12: Citrate <=> (3S)-Citryl-CoA. Reaction R01322. No gene is listed for this step.
Step 13: (3S)-Citryl-CoA <=> Oxaloacetate + Acetyl-CoA. Reaction R00354. No gene is listed for this step.

[Galacturonate degradation, bacteria, galacturonate => pyruvate + glyceraldehyde-3P (module M00631, partly present)]
Step 1: D-Galacturonate <=> D-Tagaturonate (R01983, EC 5.3.1.12). Catalysed by glucuronate isomerase: uxaC (MUK51_17390), uxaC (MUK51_18565).
Step 2: D-Tagaturonate <=> D-Altronate. D-Altronate + NAD+ <=> D-Tagaturonate + NADH + H+ (R02555, EC 1.1.1.58). Catalysed by tagaturonate reductase: MUK51_17380.
Step 3: D-Altronate <=> 2-Dehydro-3-deoxy-D-gluconate. D-Altronate <=> 2-Dehydro-3-deoxy-D-gluconate + H2O (R01540, EC 4.2.1.7). Catalysed by altronate hydrolase: MUK51_05455, MUK51_17385.
Step 4: 2-Dehydro-3-deoxy-D-gluconate <=> 2-Dehydro-3-deoxy-6-phospho-D-gluconate. Reaction R01541. No gene is listed for this step.
Step 5: 2-Dehydro-3-deoxy-6-phospho-D-gluconate <=> Pyruvate + D-Glyceraldehyde 3-phosphate. 2-Dehydro-3-deoxy-6-phospho-D-gluconate <=> D-Glyceraldehyde 3-phosphate + Pyruvate (R05605, EC 4.1.2.14). Catalysed by 2-dehydro-3-deoxyphosphogluconate aldolase / (4S)-4-hydroxy-2-oxoglutarate aldolase: MUK51_18545.

[Assimilatory sulfate reduction, sulfate => H2S (module M00176, partly present)]
Step 1: Sulfate <=> Adenylyl sulfate. ATP + Sulfate <=> Diphosphate + Adenylyl sulfate (R00529, EC 2.7.7.4). Catalysed by sulfate adenylyltransferase subunit 1: MUK51_06825; sulfate adenylyltransferase subunit 2: cysD (MUK51_06830).
Step 2: Adenylyl sulfate <=> 3'-Phosphoadenylyl sulfate. Reaction R00509. No gene is listed for this step.
Step 3: 3'-Phosphoadenylyl sulfate <=> Sulfite. Thioredoxin + 3'-Phosphoadenylyl sulfate <=> Thioredoxin disulfide + Sulfite + Adenosine 3',5'-bisphosphate (R02021, EC 1.8.4.8). Catalysed by phosphoadenosine phosphosulfate reductase: MUK51_06835.
Step 4: Sulfite <=> Hydrogen sulfide. Hydrogen sulfide + 6 Oxidized ferredoxin + 3 H2O <=> Sulfite + 6 Reduced ferredoxin + 6 H+ (R00859, EC 1.8.7.1). Catalysed by sulfite reductase (ferredoxin): MUK51_06850.

[Further reactions]
Acetyl-CoA <=> Malonyl-CoA. ATP + Acetyl-CoA + HCO3- <=> ADP + Orthophosphate + Malonyl-CoA (R00742, EC 6.4.1.2). Catalysed by acetyl-CoA carboxylase, biotin carboxylase subunit: accC (MUK51_14930); acetyl-CoA carboxylase carboxyl transferase subunit alpha: MUK51_08355; acetyl-CoA carboxylase carboxyl transferase subunit beta: accD (MUK51_15420); acetyl-CoA carboxylase biotin carboxyl carrier protein: accB (MUK51_14925).
(S)-3-Hydroxybutanoyl-CoA <=> Acetoacetyl-CoA. (S)-3-Hydroxybutanoyl-CoA + NAD+ <=> Acetoacetyl-CoA + NADH + H+ (R01975, EC 1.1.1.35). Catalysed by 3-hydroxyacyl-CoA dehydrogenase: MUK51_20875.
Acetoacetyl-CoA <=> Acetyl-CoA. 2 Acetyl-CoA <=> CoA + Acetoacetyl-CoA (R00238, EC 2.3.1.16, 2.3.1.9). Catalysed by acetyl-CoA C-acetyltransferase: MUK51_12395; acetyl-CoA acyltransferase: MUK51_20880.
Oxaloacetate + Acetyl-CoA <=> Citrate. Citrate + CoA <=> Acetyl-CoA + H2O + Oxaloacetate (R00351, EC 2.3.3.1, 2.3.3.5). Catalysed by citrate synthase: MUK51_00660; 2-methylcitrate synthase: prpC.
Isocitrate <=> Oxalosuccinate. Isocitrate + NADP+ <=> Oxalosuccinate + NADPH + H+ (R01899, EC 1.1.1.42). Catalysed by isocitrate dehydrogenase: MUK51_05550, icd.
Oxalosuccinate <=> 2-Oxoglutarate. Oxalosuccinate <=> 2-Oxoglutarate + CO2 (R00268, EC 1.1.1.42). Catalysed by isocitrate dehydrogenase: MUK51_05550, icd.
2-Oxoglutarate <=> L-Glutamate. L-Glutamate + NADP+ + H2O <=> 2-Oxoglutarate + Ammonia + NADPH + H+ (R00248, EC 1.4.1.13, 1.4.1.4). Catalysed by glutamate dehydrogenase (NADP+): gdhA (MUK51_06785); glutamate synthase (NADPH) large chain: gltB (MUK51_15355); glutamate synthase (NADPH) small chain: MUK51_15360.
5-Oxopentanoate <=> Glutarate. 5-Oxopentanoate + NAD+ + H2O <=> Glutarate + NADH + H+ (R02401, EC 1.2.1.20). Catalysed by succinate-semialdehyde dehydrogenase / glutarate-semialdehyde dehydrogenase: MUK51_01205.
Glutaryl-CoA <=> Crotonoyl-CoA. Glutaryl-CoA + Electron-transferring flavoprotein <=> Crotonoyl-CoA + Reduced electron-transferring flavoprotein + CO2 (R02488, EC 1.3.8.6). Catalysed by glutaryl-CoA dehydrogenase: MUK51_01450, MUK51_16100.
L-2-Aminoadipate 6-semialdehyde <=> L-2-Aminoadipate (R13037). Catalysed by L-aminoadipate-semialdehyde dehydrogenase: MUK51_16105.
Glycine <=> L-Serine. 5,10-Methylenetetrahydrofolate + Glycine + H2O <=> Tetrahydrofolate + L-Serine (R00945, EC 2.1.2.1). Catalysed by glycine hydroxymethyltransferase: MUK51_15045.
Hydroxypyruvate <=> D-Glycerate. D-Glycerate + NAD+ <=> Hydroxypyruvate + NADH + H+ (R01388, EC 1.1.1.26). Catalysed by glyoxylate reductase: MUK51_04740.
2-Phospho-D-glycerate <=> Phosphoenolpyruvate. 2-Phospho-D-glycerate <=> Phosphoenolpyruvate + H2O (R00658, EC 4.2.1.11). Catalysed by enolase 1/2/3: eno (MUK51_10470).
Phenylacetyl-CoA <=> 2-(1,2-Epoxy-1,2-dihydrophenyl)acetyl-CoA. Phenylacetyl-CoA + Oxygen + NADPH + H+ <=> 2-(1,2-Epoxy-1,2-dihydrophenyl)acetyl-CoA + H2O + NADP+ (R09838, EC 1.14.13.149). Catalysed by ring-1,2-phenylacetyl-CoA epoxidase subunit PaaE: MUK51_04660.
3-Oxoadipyl-CoA <=> Succinyl-CoA. Succinyl-CoA + Acetyl-CoA <=> CoA + 3-Oxoadipyl-CoA (R00829, EC 2.3.1.16). Catalysed by acetyl-CoA acyltransferase: MUK51_20880.
Acetate <=> Acetyl-CoA. ATP + Acetate + CoA <=> AMP + Diphosphate + Acetyl-CoA (R00235, EC 6.2.1.1). Catalysed by acetyl-CoA synthetase: acs (MUK51_00365).
10-Formyltetrahydrofolate <=> 5,10-Methenyltetrahydrofolate. 5,10-Methenyltetrahydrofolate + H2O <=> 10-Formyltetrahydrofolate + H+ (R01655, EC 3.5.4.9). Catalysed by methylenetetrahydrofolate dehydrogenase (NADP+) / methenyltetrahydrofolate cyclohydrolase: MUK51_11660.
5,10-Methenyltetrahydrofolate <=> 5,10-Methylenetetrahydrofolate. 5,10-Methylenetetrahydrofolate + NADP+ <=> 5,10-Methenyltetrahydrofolate + NADPH (R01220, EC 1.5.1.5). Catalysed by methylenetetrahydrofolate dehydrogenase (NADP+) / methenyltetrahydrofolate cyclohydrolase: MUK51_11660.
5,10-Methylenetetrahydrofolate <=> 5-Methyltetrahydrofolate. 5-Methyltetrahydrofolate + NAD+ <=> 5,10-Methylenetetrahydrofolate + NADH + H+ (R07168, EC 1.5.1.54). Catalysed by methylenetetrahydrofolate reductase (NADH): MUK51_20780.
(2R)-3-Sulfolactate <=> 3-Sulfopyruvate. (2R)-3-Sulfolactate + NAD+ <=> 3-Sulfopyruvate + NADH + H+ (R07136, EC 1.1.1.37). Catalysed by malate dehydrogenase: MUK51_02340.
L-Aspartate <=> 4-Phospho-L-aspartate. ATP + L-Aspartate <=> ADP + 4-Phospho-L-aspartate (R00480, EC 2.7.2.4). Catalysed by aspartate kinase: MUK51_08285, MUK51_09950; bifunctional aspartokinase / homoserine dehydrogenase 1: thrA (MUK51_01370).
4-Phospho-L-aspartate <=> L-Aspartate 4-semialdehyde. L-Aspartate 4-semialdehyde + Orthophosphate + NADP+ <=> 4-Phospho-L-aspartate + NADPH + H+ (R02291, EC 1.2.1.11). Catalysed by aspartate-semialdehyde dehydrogenase: MUK51_19045.
L-Ribulose 5-phosphate <=> D-Xylulose 5-phosphate (R05850, EC 5.1.3.4). Catalysed by L-ribulose-5-phosphate 4-epimerase: MUK51_06440.
D-Fructose 6-phosphate <=> D-Fructose 1,6-bisphosphate. ATP + D-Fructose 6-phosphate <=> ADP + D-Fructose 1,6-bisphosphate (R00756, EC 2.7.1.11). Catalysed by 6-phosphofructokinase 1: pfkA (MUK51_05490), pfkA (MUK51_18915).
Oxaloacetate <=> Phosphoenolpyruvate. ATP + Oxaloacetate <=> ADP + Phosphoenolpyruvate + CO2 (R00341, EC 4.1.1.49). Catalysed by phosphoenolpyruvate carboxykinase (ATP): pckA (MUK51_12935).
(S)-Malate <=> Pyruvate + CO2. (S)-Malate + NADP+ <=> Pyruvate + CO2 + NADPH + H+ (R00216, EC 1.1.1.40). Catalysed by malate dehydrogenase (oxaloacetate-decarboxylating)(NADP+): MUK51_15675.
Thiosulfate <=> Tetrathionate. 2 Thiosulfate + 2 Ferricytochrome c <=> Tetrathionate + 2 Ferrocytochrome c (R00029, EC 1.8.2.2). Catalysed by thiosulfate dehydrogenase: MUK51_00675.
Acetaldehyde <=> Acetate. Acetaldehyde + NAD+ + H2O <=> Acetate + NADH + H+ (R00710, EC 1.2.1.3). Catalysed by aldehyde dehydrogenase (NAD+): MUK51_04855.
Acetaldehyde <=> Acetate. Acetaldehyde + NADP+ + H2O <=> Acetate + NADPH + H+ (R00711, EC 1.2.1.-). Catalysed by aldehyde dehydrogenase: MUK51_00860.
Glycolate <=> Glyoxylate. Glycolate + NAD+ <=> Glyoxylate + NADH + H+ (R00717, EC 1.1.1.26). Catalysed by glyoxylate reductase: MUK51_04740.
Succinate <=> Succinyl-CoA. Succinyl-CoA + Acetate <=> Acetyl-CoA + Succinate (R10343, EC 2.8.3.18). Catalysed by succinyl-CoA:acetate CoA-transferase: MUK51_14560.
Pyruvate <=> Phosphoenolpyruvate. ATP + Pyruvate <=> ADP + Phosphoenolpyruvate (R00200, EC 2.7.1.40). Catalysed by pyruvate kinase: pyk (MUK51_16685).
Pyruvate <=> Acetyl-CoA. Pyruvate + CoA + NAD+ <=> Acetyl-CoA + CO2 + NADH + H+ (R00209, EC 1.2.1.104). Catalysed by pyruvate dehydrogenase E1 component subunit alpha: pdhA (MUK51_16655); pyruvate dehydrogenase E1 component subunit beta: MUK51_18195; dihydrolipoyl dehydrogenase: lpdA (MUK51_15220), lpdA (MUK51_15235); pyruvate dehydrogenase E2 component (dihydrolipoyllysine-residue acetyltransferase): MUK51_16650.
Succinate semialdehyde <=> Succinate. Succinate semialdehyde + NAD+ + H2O <=> Succinate + NADH + H+ (R00713, EC 1.2.1.16). Catalysed by succinate-semialdehyde dehydrogenase / glutarate-semialdehyde dehydrogenase: MUK51_01205.
Succinate semialdehyde <=> Succinate. Succinate semialdehyde + NADP+ + H2O <=> Succinate + NADPH + H+ (R00714, EC 1.2.1.16, 1.2.1.79). Catalysed by succinate-semialdehyde dehydrogenase / glutarate-semialdehyde dehydrogenase: MUK51_01205.
L-Glutamate <=> L-Glutamine. 2 L-Glutamate + NADP+ <=> L-Glutamine + 2-Oxoglutarate + NADPH + H+ (R00114, EC 1.4.1.13). Catalysed by glutamate synthase (NADPH) large chain: gltB; glutamate synthase (NADPH) small chain: MUK51_15360.
2-Oxoglutarate <=> Succinyl-CoA. 2-Oxoglutarate + CoA + NAD+ <=> Succinyl-CoA + CO2 + NADH + H+ (R08549, EC 1.2.1.105). Catalysed by 2-oxoglutarate dehydrogenase E1 component: MUK51_13010; dihydrolipoyl dehydrogenase: lpdA; 2-oxoglutarate dehydrogenase E2 component (dihydrolipoamide succinyltransferase): odhB (MUK51_13015), MUK51_14485.
L-Glutamate <=> L-Glutamyl-tRNA(Glu). tRNA(Glu) + L-Glutamate + ATP <=> L-Glutamyl-tRNA(Glu) + Diphosphate + AMP (R05578, EC 6.1.1.17). Catalysed by glutamyl-tRNA synthetase: gltX (MUK51_20685).
L-Glutamyl-tRNA(Glu) <=> (S)-4-Amino-5-oxopentanoate. L-Glutamyl-tRNA(Glu) + NADPH + H+ <=> (S)-4-Amino-5-oxopentanoate + tRNA(Glu) + NADP+ (R04109, EC 1.2.1.70). Catalysed by glutamyl-tRNA reductase: hemA (MUK51_16170).
(S)-4-Amino-5-oxopentanoate <=> 5-Aminolevulinate. 5-Aminolevulinate <=> (S)-4-Amino-5-oxopentanoate (R02272, EC 5.4.3.8). Catalysed by glutamate-1-semialdehyde 2,1-aminomutase: hemL (MUK51_16185).
5-Aminolevulinate <=> Porphobilinogen. 2 5-Aminolevulinate <=> Porphobilinogen + 2 H2O (R00036, EC 4.2.1.24). Catalysed by porphobilinogen synthase: hemB (MUK51_16180).
Porphobilinogen <=> Hydroxymethylbilane. 4 Porphobilinogen + H2O <=> Hydroxymethylbilane + 4 Ammonia (R00084, EC 2.5.1.61). Catalysed by hydroxymethylbilane synthase: hemC (MUK51_16175).
Hydroxymethylbilane <=> Uroporphyrinogen III. Hydroxymethylbilane <=> Uroporphyrinogen III + H2O (R03165, EC 4.2.1.75). Catalysed by uroporphyrinogen-III synthase: MUK51_20750.
Uroporphyrinogen III <=> Precorrin 2. 2 S-Adenosyl-L-methionine + Uroporphyrinogen III <=> 2 S-Adenosyl-L-homocysteine + Precorrin 2 (R03194, EC 2.1.1.107). Catalysed by uroporphyrin-III C-methyltransferase: cobA (MUK51_06845).
3-Phospho-D-glycerate <=> 3-Phosphonooxypyruvate. 3-Phospho-D-glycerate + NAD+ <=> 3-Phosphonooxypyruvate + NADH + H+ (R01513, EC 1.1.1.95). Catalysed by D-3-phosphoglycerate dehydrogenase / 2-oxoglutarate reductase: MUK51_00375, MUK51_09955, MUK51_17210.
D-Glyceraldehyde 3-phosphate <=> 3-Phospho-D-glycerate. D-Glyceraldehyde 3-phosphate + NADP+ + H2O <=> 3-Phospho-D-glycerate + NADPH + H+ (R01058, EC 1.2.1.9). Catalysed by glyceraldehyde-3-phosphate dehydrogenase (NADP+): MUK51_17400.
Glycerone phosphate <=> Methylglyoxal. Glycerone phosphate <=> Methylglyoxal + Orthophosphate (R01016, EC 4.2.3.3). Catalysed by methylglyoxal synthase: MUK51_09615.
D-Ribose 5-phosphate <=> 5-Phospho-alpha-D-ribose 1-diphosphate. ATP + D-Ribose 5-phosphate <=> AMP + 5-Phospho-alpha-D-ribose 1-diphosphate (R01049, EC 2.7.6.1). Catalysed by ribose-phosphate pyrophosphokinase: MUK51_00730.
L-Serine <=> O-Acetyl-L-serine. L-Serine + Acetyl-CoA <=> O-Acetyl-L-serine + CoA (R00586, EC 2.3.1.30). Catalysed by serine O-acetyltransferase: MUK51_14525.
Hydrogen sulfide + O-Acetyl-L-serine <=> Acetate + L-Cysteine. O-Acetyl-L-serine + Hydrogen sulfide <=> L-Cysteine + Acetate (R00897, EC 2.5.1.47). Catalysed by cysteine synthase: MUK51_10165.
L-Serine <=> 5,10-Methylenetetrahydromethanopterin. L-Serine + 5,6,7,8-Tetrahydromethanopterin <=> 5,10-Methylenetetrahydromethanopterin + Glycine + H2O (R09099, EC 2.1.2.1). Catalysed by glycine hydroxymethyltransferase: MUK51_15045.
2-Phospho-D-glycerate <=> 3-Phospho-D-glycerate (R01518, EC 5.4.2.12). Catalysed by 2,3-bisphosphoglycerate-independent phosphoglycerate mutase: gpmI (MUK51_06640).
alpha-D-Glucose 6-phosphate <=> beta-D-Fructose 6-phosphate (R02740, EC 5.3.1.9). Catalysed by glucose-6-phosphate isomerase: pgi.
Homogentisate <=> 4-Maleylacetoacetate. Homogentisate + Oxygen <=> 4-Maleylacetoacetate (R02519, EC 1.13.11.5). Catalysed by homogentisate 1,2-dioxygenase: MUK51_02460.
4-Hydroxybenzoate <=> Phenol. 4-Hydroxybenzoate <=> Phenol + CO2 (R01238, EC 4.1.1.61). Catalysed by flavin prenyltransferase: MUK51_11805.
2-Dehydro-3-deoxy-D-gluconate <=> (4S)-4,6-Dihydroxy-2,5-dioxohexanoate. 2-Dehydro-3-deoxy-D-gluconate + NAD+ <=> (4S)-4,6-Dihydroxy-2,5-dioxohexanoate + NADH + H+ (R01542, EC 1.1.1.127). Catalysed by 2-dehydro-3-deoxy-D-gluconate 5-dehydrogenase: MUK51_17995.
L-Aspartate 4-semialdehyde <=> (2S,4S)-4-Hydroxy-2,3,4,5-tetrahydrodipicolinate. L-Aspartate 4-semialdehyde + Pyruvate <=> (2S,4S)-4-Hydroxy-2,3,4,5-tetrahydrodipicolinate + H2O (R10147, EC 4.3.3.7). Catalysed by 4-hydroxy-tetrahydrodipicolinate synthase: dapA (MUK51_11515).
3-Hydroxypimeloyl-CoA <=> 3-Oxopimeloyl-CoA. 3-Hydroxypimeloyl-CoA + NAD+ <=> 3-Oxopimeloyl-CoA + NADH + H+ (R05305, EC 1.1.1.35). Catalysed by 3-hydroxyacyl-CoA dehydrogenase: MUK51_20875.
3-Oxopimeloyl-CoA <=> Glutaryl-CoA. 3-Oxopimeloyl-CoA + CoA <=> Glutaryl-CoA + Acetyl-CoA (R05586, EC 2.3.1.16). Catalysed by acetyl-CoA acyltransferase: MUK51_20880.
5-Hydroxyisourate <=> 5-Hydroxy-2-oxo-4-ureido-2,5-dihydro-1H-imidazole-5-carboxylate. 5-Hydroxyisourate + H2O <=> 5-Hydroxy-2-oxo-4-ureido-2,5-dihydro-1H-imidazole-5-carboxylate (R06601, EC 3.5.2.17). Catalysed by 5-hydroxyisourate hydrolase: uraH (MUK51_19990).
Urea <=> HCO3- + Ammonia. Urea + 2 H2O <=> HCO3- + 2 Ammonia (R13420, EC 3.5.1.5). Catalysed by urease subunit alpha: ureC (MUK51_01630); urease subunit beta: ureB (MUK51_01625); urease subunit gamma: ureA (MUK51_01620).
Ammonia <=> L-Glutamine. ATP + L-Glutamate + Ammonia <=> ADP + Orthophosphate + L-Glutamine (R00253, EC 6.3.1.2). Catalysed by glutamine synthetase: MUK51_12355.
3'-Phosphoadenylyl sulfate <=> Adenylyl sulfate. 3'-Phosphoadenylyl sulfate + H2O <=> Adenylyl sulfate + Orthophosphate (R00508, EC 3.1.3.7). Catalysed by bifunctional oligoribonuclease and PAP phosphatase NrnA: MUK51_00820.
O-Succinyl-L-homoserine + Hydrogen sulfide <=> L-Homocysteine + Succinate (R01288, EC 2.5.1.-). Catalysed by O-succinylhomoserine sulfhydrylase: MUK51_21040.
Thiosulfate <=> Sulfite. Thiosulfate + Cyanide ion <=> Sulfite + Thiocyanate (R01931, EC 2.8.1.1). Catalysed by thiosulfate/3-mercaptopyruvate sulfurtransferase: MUK51_14170.
UDP-glucose <=> UDP-glucuronate. UDP-glucose + H2O + 2 NAD+ <=> UDP-glucuronate + 2 NADH + 2 H+ (R00286, EC 1.1.1.22). Catalysed by UDPglucose 6-dehydrogenase: MUK51_19260.
(R)-Lactate <=> Pyruvate. (R)-Lactate + NAD+ <=> Pyruvate + NADH + H+ (R00704, EC 1.1.1.28). Catalysed by D-lactate dehydrogenase: MUK51_10020.
Ethanol <=> Acetaldehyde. Ethanol + NADP+ <=> Acetaldehyde + NADPH + H+ (R00746, EC 1.1.1.2). Catalysed by alcohol dehydrogenase (NADP+): MUK51_15835.
D-Fructose 1-phosphate <=> Glycerone phosphate. D-Fructose 1-phosphate <=> Glycerone phosphate + D-Glyceraldehyde (R02568, EC 4.1.2.13). Catalysed by fructose-bisphosphate aldolase, class II: fbaA.
D-Glucose 1-phosphate <=> alpha-D-Glucose. D-Glucose 1-phosphate + H2O <=> alpha-D-Glucose + Orthophosphate (R00947, EC 3.1.3.10). Catalysed by glucose-1-phosphatase: MUK51_05400.
alpha-D-Glucose <=> beta-D-Glucose (R01602, EC 5.1.3.3). Catalysed by aldose 1-epimerase: MUK51_03480, MUK51_06455, MUK51_16135.
beta-D-Glucose <=> beta-D-Glucose 6-phosphate. ATP + beta-D-Glucose <=> ADP + beta-D-Glucose 6-phosphate (R01600, EC 2.7.1.2). Catalysed by glucokinase: MUK51_05615.
alpha-D-Glucose <=> alpha-D-Glucose 6-phosphate. ATP + alpha-D-Glucose <=> ADP + alpha-D-Glucose 6-phosphate (R01786, EC 2.7.1.2). Catalysed by glucokinase: MUK51_05615.
D-Glucose 1-phosphate <=> alpha-D-Glucose 6-phosphate (R00959, EC 5.4.2.2). Catalysed by phosphoglucomutase: MUK51_17820.
Butanoyl-CoA <=> Crotonoyl-CoA. Butanoyl-CoA + NAD+ <=> Crotonoyl-CoA + NADH + H+ (R01171, EC 1.3.1.44). Catalysed by enoyl-[acyl-carrier protein] reductase / trans-2-enoyl-CoA reductase (NAD+): MUK51_10620.
Benzoyl phosphate <=> Benzoate. Benzoyl phosphate + H2O <=> Benzoate + Orthophosphate (R01421, EC 3.6.1.7). Catalysed by acylphosphatase: MUK51_16895.
D-Glucuronate <=> D-Fructuronate (R01482, EC 5.3.1.12). Catalysed by glucuronate isomerase: uxaC.
Pyridoxamine <=> Pyridoxal. Pyridoxamine + H2O + Oxygen <=> Pyridoxal + Ammonia + Hydrogen peroxide (R01710, EC 1.4.3.5). Catalysed by pyridoxamine 5'-phosphate oxidase: pdxH (MUK51_06725).
Pyridoxine <=> Pyridoxal. Pyridoxine + Oxygen <=> Pyridoxal + Hydrogen peroxide (R01711, EC 1.4.3.5). Catalysed by pyridoxamine 5'-phosphate oxidase: pdxH.
L-Homoserine <=> O-Phospho-L-homoserine. ATP + L-Homoserine <=> ADP + O-Phospho-L-homoserine (R01771, EC 2.7.1.39). Catalysed by homoserine kinase: MUK51_01375.
O-Phospho-L-homoserine <=> L-Threonine. O-Phospho-L-homoserine + H2O <=> L-Threonine + Orthophosphate (R01466, EC 4.2.3.1). Catalysed by threonine synthase: thrC (MUK51_01380).
L-Threonine <=> Glycine. L-Threonine <=> Glycine + Acetaldehyde (R00751, EC 4.1.2.48). Catalysed by threonine aldolase: MUK51_11575.
L-Homoserine <=> L-Aspartate 4-semialdehyde. L-Homoserine + NAD+ <=> L-Aspartate 4-semialdehyde + NADH + H+ (R01773, EC 1.1.1.3). Catalysed by homoserine dehydrogenase: MUK51_08215; bifunctional aspartokinase / homoserine dehydrogenase 1: thrA.
L-Homoserine <=> L-Aspartate 4-semialdehyde. L-Homoserine + NADP+ <=> L-Aspartate 4-semialdehyde + NADPH + H+ (R01775, EC 1.1.1.3). Catalysed by homoserine dehydrogenase: MUK51_08215; bifunctional aspartokinase / homoserine dehydrogenase 1: thrA.
L-Homoserine <=> O-Succinyl-L-homoserine. Succinyl-CoA + L-Homoserine <=> CoA + O-Succinyl-L-homoserine (R01777, EC 2.3.1.46). Catalysed by homoserine O-succinyltransferase/O-acetyltransferase: metA (MUK51_09495).
Pectin <=> Pectate. Pectin + n H2O <=> n Methanol + Pectate (R02362, EC 3.1.1.11). Catalysed by pectinesterase: MUK51_17355, MUK51_17360.
L-Rhamnose <=> L-Rhamnulose (R02437, EC 5.3.1.14). Catalysed by L-rhamnose isomerase / sugar isomerase: MUK51_00080.
LL-2,6-Diaminoheptanedioate <=> meso-2,6-Diaminoheptanedioate (R02735, EC 5.1.1.7). Catalysed by diaminopimelate epimerase: dapF (MUK51_20695).
meso-2,6-Diaminoheptanedioate <=> L-Lysine. meso-2,6-Diaminoheptanedioate <=> L-Lysine + CO2 (R00451, EC 4.1.1.20). Catalysed by diaminopimelate decarboxylase: lysA (MUK51_09945).
2-Carboxy-2,5-dihydro-5-oxofuran-2-acetate <=> 2-Oxo-2,3-dihydrofuran-5-acetate. 2-Carboxy-2,5-dihydro-5-oxofuran-2-acetate <=> 2-Oxo-2,3-dihydrofuran-5-acetate + CO2 (R03470, EC 4.1.1.44). Catalysed by 4-carboxymuconolactone decarboxylase: MUK51_11355.
D-Allose 6-phosphate <=> D-Allulose 6-phosphate (R09030, EC 5.3.1.6). Catalysed by ribose 5-phosphate isomerase B: rpiB.
3-Hydroxy-3-(4-methylpent-3-en-1-yl)glutaryl-CoA <=> 7-Methyl-3-oxo-6-octenoyl-CoA. 3-Hydroxy-3-(4-methylpent-3-en-1-yl)glutaryl-CoA <=> 7-Methyl-3-oxo-6-octenoyl-CoA + Acetate (R08090, EC 4.1.3.4). Catalysed by hydroxymethylglutaryl-CoA lyase: MUK51_04680.
7-Methyl-3-oxo-6-octenoyl-CoA <=> 5-Methylhex-4-enoyl-CoA + Acetyl-CoA. 7-Methyl-3-oxo-6-octenoyl-CoA + CoA <=> 5-Methylhex-4-enoyl-CoA + Acetyl-CoA (R08091, EC 2.3.1.16). Catalysed by acetyl-CoA acyltransferase: MUK51_20880.
5-Methyl-3-oxo-4-hexenoyl-CoA <=> 3-Methylcrotonyl-CoA. 5-Methyl-3-oxo-4-hexenoyl-CoA + CoA <=> 3-Methylcrotonyl-CoA + Acetyl-CoA (R08095, EC 2.3.1.16). Catalysed by acetyl-CoA acyltransferase: MUK51_20880.
O-Phospho-L-serine <=> 3-Phosphonooxypyruvate. O-Phospho-L-serine + 2-Oxoglutarate <=> 3-Phosphonooxypyruvate + L-Glutamate (R04173, EC 2.6.1.52). Catalysed by phosphoserine aminotransferase: serC (MUK51_09960).
2,3,4,5-Tetrahydrodipicolinate <=> (2S,4S)-4-Hydroxy-2,3,4,5-tetrahydrodipicolinate. 2,3,4,5-Tetrahydrodipicolinate + NAD+ + H2O <=> (2S,4S)-4-Hydroxy-2,3,4,5-tetrahydrodipicolinate + NADH + H+ (R04198, EC 1.17.1.8). Catalysed by 4-hydroxy-tetrahydrodipicolinate reductase: dapB (MUK51_20635).
2,3,4,5-Tetrahydrodipicolinate <=> (2S,4S)-4-Hydroxy-2,3,4,5-tetrahydrodipicolinate. 2,3,4,5-Tetrahydrodipicolinate + NADP+ + H2O <=> (2S,4S)-4-Hydroxy-2,3,4,5-tetrahydrodipicolinate + NADPH + H+ (R04199, EC 1.17.1.8). Catalysed by 4-hydroxy-tetrahydrodipicolinate reductase: dapB.
2,3,4,5-Tetrahydrodipicolinate <=> N-Succinyl-2-L-amino-6-oxoheptanedioate. Succinyl-CoA + 2,3,4,5-Tetrahydrodipicolinate + H2O <=> CoA + N-Succinyl-2-L-amino-6-oxoheptanedioate (R04365, EC 2.3.1.117). Catalysed by 2,3,4,5-tetrahydropyridine-2,6-dicarboxylate N-succinyltransferase: MUK51_17325.
N-Succinyl-LL-2,6-diaminoheptanedioate <=> N-Succinyl-2-L-amino-6-oxoheptanedioate. N-Succinyl-LL-2,6-diaminoheptanedioate + 2-Oxoglutarate <=> N-Succinyl-2-L-amino-6-oxoheptanedioate + L-Glutamate (R04475, EC 2.6.1.17). Catalysed by acetylornithine/N-succinyldiaminopimelate aminotransferase: MUK51_16460.
Chloroacetaldehyde <=> Chloroacetic acid. Chloroacetaldehyde + NAD+ + H2O <=> Chloroacetic acid + NADH + H+ (R05286, EC 1.2.1.3). Catalysed by aldehyde dehydrogenase (NAD+): MUK51_04855.
trans-3-Chloroallyl aldehyde <=> trans-3-Chloroacrylic acid. trans-3-Chloroallyl aldehyde + H2O <=> trans-3-Chloroacrylic acid + 2 H+ (R05237, EC 1.2.1.3). Catalysed by aldehyde dehydrogenase (NAD+): MUK51_04855.
cis-3-Chloroallyl aldehyde <=> cis-3-Chloroacrylic acid. cis-3-Chloroallyl aldehyde + H2O <=> cis-3-Chloroacrylic acid + 2 H+ (R05238, EC 1.2.1.3). Catalysed by aldehyde dehydrogenase (NAD+): MUK51_04855.
Benzoylacetyl-CoA <=> Benzoyl-CoA. Benzoylacetyl-CoA + CoA <=> Benzoyl-CoA + Acetyl-CoA (R05506, EC 2.3.1.16). Catalysed by acetyl-CoA acyltransferase: MUK51_20880.
D-Mannonate <=> 2-Dehydro-3-deoxy-D-gluconate. D-Mannonate <=> 2-Dehydro-3-deoxy-D-gluconate + H2O (R05606, EC 4.2.1.8). Catalysed by mannonate dehydratase: uxuA (MUK51_18560).
L-Fucose <=> L-Fucono-1,5-lactone. L-Fucose + NAD+ <=> L-Fucono-1,5-lactone + NADH + H+ (R08926, EC 1.1.1.122). Catalysed by D-threo-aldose 1-dehydrogenase: MUK51_04905.
L-Fucono-1,5-lactone <=> L-Fuconate. L-Fucono-1,5-lactone + H2O <=> L-Fuconate (R10689, EC 3.1.1.120). Catalysed by L-fucono-1,5-lactonase: MUK51_05470.
beta-L-Fucopyranose <=> L-Fucono-1,5-lactone. beta-L-Fucopyranose + NADP+ <=> L-Fucono-1,5-lactone + NADPH + H+ (R13105, EC 1.1.1.435). Catalysed by L-fucose dehydrogenase: MUK51_05475.
2-Aminoethylphosphonate <=> Phosphonoacetaldehyde. 2-Aminoethylphosphonate + Oxygen + H2O <=> Phosphonoacetaldehyde + Ammonia + Hydrogen peroxide (R13389, EC 1.5.3.27). Catalysed by 2-(methylaminoethyl)phosphonate oxidase: MUK51_13930.
3,24-Dioxocholest-4-en-26-oyl-CoA <=> 3-Oxochol-4-en-24-oyl-CoA. 3,24-Dioxocholest-4-en-26-oyl-CoA + CoA <=> 3-Oxochol-4-en-24-oyl-CoA + Propanoyl-CoA (R13467, EC 2.3.1.16). Catalysed by acetyl-CoA acyltransferase: MUK51_20880.
3,22-Dioxochol-4-en-24-oyl-CoA <=> 3-Oxopregnene-20-carboxyl-CoA. 3,22-Dioxochol-4-en-24-oyl-CoA + CoA <=> 3-Oxopregnene-20-carboxyl-CoA + Acetyl-CoA (R13471, EC 2.3.1.16). Catalysed by acetyl-CoA acyltransferase: MUK51_20880.
3-[(3aS,4S,5R,7aS)-5-Hydroxy-7a-methyl-1-oxooctahydro-1H-inden-4-yl]-3-oxopropanoyl-CoA <=> (3aS,4S,5R,7aS)-5-Hydroxy-7a-methyl-1-oxooctahydro-1H-indene-4-carboxyl-CoA + Acetyl-CoA. 3-[(3aS,4S,5R,7aS)-5-Hydroxy-7a-methyl-1-oxooctahydro-1H-inden-4-yl]-3-oxopropanoyl-CoA + CoA <=> (3aS,4S,5R,7aS)-5-Hydroxy-7a-methyl-1-oxooctahydro-1H-indene-4-carboxyl-CoA + Acetyl-CoA (R13479, EC 2.3.1.16). Catalysed by acetyl-CoA acyltransferase: MUK51_20880.
9-Carboxy-6-methyl-3,7-dioxononanoyl-CoA <=> 7-Carboxy-4-methyl-5-oxoheptanoyl-CoA. 9-Carboxy-6-methyl-3,7-dioxononanoyl-CoA + CoA <=> 7-Carboxy-4-methyl-5-oxoheptanoyl-CoA + Acetyl-CoA (R13483, EC 2.3.1.16). Catalysed by acetyl-CoA acyltransferase: MUK51_20880.

[Other genes on the map]
kduI (MUK51_17985): 5-dehydro-4-deoxy-D-glucuronate isomerase [K01815; EC 5.3.1.17]
MUK51_05450: L-rhamnose mutarotase [K29028; EC 5.1.3.29]

[Modules complete in this genome]
Pentose phosphate pathway, non-oxidative phase, fructose-6P => ribose-5P (M00007)
CAM (Crassulacean acid metabolism), dark (M00168)
Methylcitrate cycle (M00982)

[Related pathways]
Glycolysis / Gluconeogenesis; Citrate cycle (TCA cycle); Pentose phosphate pathway; Fructose and mannose metabolism; Ascorbate and aldarate metabolism; Purine metabolism; Glycine, serine and threonine metabolism; Lysine biosynthesis; Lysine degradation; Tyrosine metabolism; Phenylalanine metabolism; Benzoate degradation; Inositol phosphate metabolism; Pyruvate metabolism; Chloroalkane and chloroalkene degradation; Aminobenzoate degradation; Glyoxylate and dicarboxylate metabolism; Methane metabolism; Carbon fixation by Calvin cycle; Other carbon fixation pathways; Vitamin B6 metabolism; Nicotinate and nicotinamide metabolism; Pinene, camphor and geraniol degradation; Nitrogen metabolism; Sulfur metabolism
